# Metabolic pathways - Glutamicibacter ectropisis (part 2 of 4)
KEGG pathway gey01100
Organism: Glutamicibacter ectropisis (Prokaryotes > Bacteria > Actinomycetota > Glutamicibacter)
Genes are placed on KEGG's reference pathway by orthology. The organism may not use every step.
Only part of this genome's gene assignments is listed here.

Lipoic acid biosynthesis, plants and bacteria, octanoyl-ACP => dihydrolipoyl-E2/H (module M00881, complete in this genome):
4) [Glycine cleavage system H]-N6-octanoyl-L-lysine <=> Dihydrolipoylprotein. [Glycine cleavage system H]-N6-octanoyl-L-lysine + [Fe-S] cluster scaffold protein carrying a [4Fe-4S]2+ cluster + 2 S-Adenosyl-L-methionine + 2 Reduced [2Fe-2S] ferredoxin + 8 H+ <=> Dihydrolipoylprotein + [Fe-S] cluster scaffold protein + 2 Hydrogen sulfide + 4 Fe2+ + 2 L-Methionine + 2 5'-Deoxyadenosine + 2 Oxidized [2Fe-2S] ferredoxin (R12424, EC 2.8.1.8). Catalysed by lipoyl synthase: lipA.

Betaine degradation, bacteria, betaine => pyruvate (module M00975, complete in this genome):
1) Betaine <=> N,N-Dimethylglycine. Reaction R13016.
2) N,N-Dimethylglycine <=> Sarcosine. Reaction R01564 or R01565 or R13028.
3) Sarcosine <=> Glycine. Sarcosine + H2O + Oxygen <=> Glycine + Formaldehyde + Hydrogen peroxide (R00610, EC 1.5.3.1). Catalysed by sarcosine oxidase, subunit gamma: soxG (QMQ05_13460). Alternatively: Sarcosine + Tetrahydrofolate + Oxygen <=> Glycine + 5,10-Methylenetetrahydrofolate + Hydrogen peroxide (R12967, EC 1.5.3.24). Catalysed by sarcosine oxidase, subunit gamma: soxG.
4) Glycine <=> L-Serine. 5,10-Methylenetetrahydrofolate + Glycine + H2O <=> Tetrahydrofolate + L-Serine (R00945, EC 2.1.2.1). Catalysed by glycine hydroxymethyltransferase: glyA (QMQ05_12960), glyA (QMQ05_15575).
5) L-Serine <=> Pyruvate. L-Serine <=> Pyruvate + Ammonia (R00220, EC 4.3.1.17, 4.3.1.19). Catalysed by L-serine dehydratase: QMQ05_12955; threonine dehydratase: ilvA (QMQ05_03600).

Thiamine salvage pathway, HMP/HET => TMP (module M00899, complete in this genome):
1) 5-(2-Hydroxyethyl)-4-methylthiazole <=> 4-Methyl-5-(2-phosphooxyethyl)thiazole. ATP + 5-(2-Hydroxyethyl)-4-methylthiazole <=> ADP + 4-Methyl-5-(2-phosphooxyethyl)thiazole (R04448, EC 2.7.1.50). Catalysed by hydroxyethylthiazole kinase: thiM (QMQ05_00355).
2) New starting compound: 4-Amino-5-hydroxymethyl-2-methylpyrimidine <=> 4-Amino-2-methyl-5-(phosphooxymethyl)pyrimidine. ATP + 4-Amino-5-hydroxymethyl-2-methylpyrimidine <=> ADP + 4-Amino-2-methyl-5-(phosphooxymethyl)pyrimidine (R03471, EC 2.7.1.49). Catalysed by hydroxymethylpyrimidine kinase / phosphomethylpyrimidine kinase / thiamine-phosphate diphosphorylase: thiD (QMQ05_00345).
3) 4-Amino-2-methyl-5-(phosphooxymethyl)pyrimidine <=> 4-Amino-5-hydroxymethyl-2-methylpyrimidine diphosphate. ATP + 4-Amino-2-methyl-5-(phosphooxymethyl)pyrimidine <=> ADP + 4-Amino-5-hydroxymethyl-2-methylpyrimidine diphosphate (R04509, EC 2.7.4.7). Catalysed by hydroxymethylpyrimidine kinase / phosphomethylpyrimidine kinase / thiamine-phosphate diphosphorylase: thiD.
4) 4-Amino-5-hydroxymethyl-2-methylpyrimidine diphosphate + 4-Methyl-5-(2-phosphooxyethyl)thiazole <=> Thiamin monophosphate. 4-Amino-5-hydroxymethyl-2-methylpyrimidine diphosphate + 4-Methyl-5-(2-phosphooxyethyl)thiazole <=> Diphosphate + Thiamin monophosphate (R03223, EC 2.5.1.3). Catalysed by thiamine-phosphate pyrophosphorylase: thiE (QMQ05_00350); hydroxymethylpyrimidine kinase / phosphomethylpyrimidine kinase / thiamine-phosphate diphosphorylase: thiD.

Serine biosynthesis, glycerate-3P => serine (module M00020, complete in this genome):
1) 3-Phospho-D-glycerate <=> 3-Phosphonooxypyruvate. 3-Phospho-D-glycerate + NAD+ <=> 3-Phosphonooxypyruvate + NADH + H+ (R01513, EC 1.1.1.95). Catalysed by D-3-phosphoglycerate dehydrogenase / 2-oxoglutarate reductase: serA (QMQ05_06905).
2) 3-Phosphonooxypyruvate <=> O-Phospho-L-serine. O-Phospho-L-serine + 2-Oxoglutarate <=> 3-Phosphonooxypyruvate + L-Glutamate (R04173, EC 2.6.1.52). Catalysed by phosphoserine aminotransferase: serC (QMQ05_02840).
3) O-Phospho-L-serine <=> L-Serine. O-Phospho-L-serine + H2O <=> L-Serine + Orthophosphate (R00582, EC 3.1.3.3). Catalysed by phosphoserine phosphatase: serB (QMQ05_07790).

Coenzyme A biosynthesis, pantothenate => CoA (module M00120, complete in this genome):
1) Pantothenate <=> D-4'-Phosphopantothenate. ATP + Pantothenate <=> ADP + D-4'-Phosphopantothenate (R03018, EC 2.7.1.33). Catalysed by type I pantothenate kinase: coaA (QMQ05_11420).
2) D-4'-Phosphopantothenate <=> (R)-4'-Phosphopantothenoyl-L-cysteine. Reaction R04230 or R04231.
3) (R)-4'-Phosphopantothenoyl-L-cysteine <=> Pantetheine 4'-phosphate. Reaction R03269.
4) Pantetheine 4'-phosphate <=> Dephospho-CoA. ATP + Pantetheine 4'-phosphate <=> Diphosphate + Dephospho-CoA (R03035, EC 2.7.7.3). Catalysed by pantetheine-phosphate adenylyltransferase: coaD (QMQ05_07150).
5) Dephospho-CoA <=> CoA. ATP + Dephospho-CoA <=> ADP + CoA (R00130, EC 2.7.1.24). Catalysed by dephospho-CoA kinase: coaE (QMQ05_09505).

Galactose degradation, Leloir pathway, galactose => alpha-D-glucose-1P (module M00632, complete in this genome):
1) D-Galactose <=> alpha-D-Galactose. Reaction R10619.
2) alpha-D-Galactose <=> alpha-D-Galactose 1-phosphate. ATP + alpha-D-Galactose <=> ADP + alpha-D-Galactose 1-phosphate (R01092, EC 2.7.1.6). Catalysed by galactokinase: galK (QMQ05_16365).
3) alpha-D-Galactose 1-phosphate + UDP-glucose <=> UDP-alpha-D-galactose + D-Glucose 1-phosphate. UDP-glucose + alpha-D-Galactose 1-phosphate <=> D-Glucose 1-phosphate + UDP-alpha-D-galactose (R00955, EC 2.7.7.12). Catalysed by UDPglucose--hexose-1-phosphate uridylyltransferase: galT (QMQ05_16370).
4) UDP-alpha-D-galactose <=> UDP-glucose. UDP-glucose <=> UDP-alpha-D-galactose (R00291, EC 5.1.3.2). Catalysed by UDP-glucose 4-epimerase: galE (QMQ05_07040).

Leucine biosynthesis, 2-oxoisovalerate => 2-oxoisocaproate (module M00432, complete in this genome):
1) 3-Methyl-2-oxobutanoic acid + Acetyl-CoA <=> alpha-Isopropylmalate. alpha-Isopropylmalate + CoA <=> Acetyl-CoA + 3-Methyl-2-oxobutanoic acid + H2O (R01213, EC 2.3.3.13). Catalysed by 2-isopropylmalate synthase: leuA (QMQ05_08230).
2) alpha-Isopropylmalate => (2R,3S)-3-Isopropylmalate. alpha-Isopropylmalate <=> 2-Isopropylmaleate + H2O (R03968, EC 4.2.1.33). Catalysed by 3-isopropylmalate/(R)-2-methylmalate dehydratase large subunit: leuC (QMQ05_07085); 3-isopropylmalate/(R)-2-methylmalate dehydratase small subunit: leuD (QMQ05_07090). Then: (2R,3S)-3-Isopropylmalate <=> 2-Isopropylmaleate + H2O (R04001, EC 4.2.1.33). Catalysed by 3-isopropylmalate/(R)-2-methylmalate dehydratase large subunit: leuC; 3-isopropylmalate/(R)-2-methylmalate dehydratase small subunit: leuD.
3) (2R,3S)-3-Isopropylmalate <=> 4-Methyl-2-oxopentanoate. Reaction R04426 then R01652.

Arginine biosynthesis, ornithine => arginine (module M00844, complete in this genome):
1) Carbamoyl phosphate + L-Ornithine <=> L-Citrulline. Carbamoyl phosphate + L-Ornithine <=> Orthophosphate + L-Citrulline (R01398, EC 2.1.3.3). Catalysed by ornithine carbamoyltransferase: argF (QMQ05_05275).
2) L-Citrulline + L-Aspartate <=> N-(L-Arginino)succinate. ATP + L-Citrulline + L-Aspartate <=> AMP + Diphosphate + N-(L-Arginino)succinate (R01954, EC 6.3.4.5). Catalysed by argininosuccinate synthase: argG (QMQ05_09830).
3) N-(L-Arginino)succinate <=> L-Arginine + Fumarate. N-(L-Arginino)succinate <=> Fumarate + L-Arginine (R01086, EC 4.3.2.1). Catalysed by argininosuccinate lyase: argH (QMQ05_05295).

Cysteine biosynthesis, serine => cysteine (module M00021, complete in this genome):
1) L-Serine <=> O-Acetyl-L-serine. L-Serine + Acetyl-CoA <=> O-Acetyl-L-serine + CoA (R00586, EC 2.3.1.30). Catalysed by serine O-acetyltransferase: cysE (QMQ05_07635).
2) O-Acetyl-L-serine + Hydrogen sulfide <=> L-Cysteine. O-Acetyl-L-serine + Hydrogen sulfide <=> L-Cysteine + Acetate (R00897, EC 2.5.1.47). Catalysed by cysteine synthase: QMQ05_08770.

Adenine ribonucleotide biosynthesis, IMP => ADP,ATP (module M00049, complete in this genome):
1) IMP <=> N6-(1,2-Dicarboxyethyl)-AMP. Reaction R01135.
2) N6-(1,2-Dicarboxyethyl)-AMP <=> AMP. N6-(1,2-Dicarboxyethyl)-AMP <=> Fumarate + AMP (R01083, EC 4.3.2.2). Catalysed by adenylosuccinate lyase: purB.
3) AMP => ADP. Reaction R00127 or R00333.
4) ADP <=> ATP. ATP + NDP <=> ADP + Nucleoside triphosphate (R00331, EC 2.7.4.6). Catalysed by nucleoside-diphosphate kinase: ndk.

Proline biosynthesis, glutamate => proline (module M00015, complete in this genome):
1) L-Glutamate <=> L-Glutamyl 5-phosphate. ATP + L-Glutamate <=> ADP + L-Glutamyl 5-phosphate (R00239, EC 2.7.2.11). Catalysed by glutamate 5-kinase: proB (QMQ05_08945).
2) L-Glutamyl 5-phosphate <=> L-Glutamate 5-semialdehyde. Reaction R03313.
3) L-Glutamate 5-semialdehyde <=> (S)-1-Pyrroline-5-carboxylate. L-Glutamate 5-semialdehyde <=> (S)-1-Pyrroline-5-carboxylate + H2O (R03314). Non-enzymatic.
4) (S)-1-Pyrroline-5-carboxylate <=> L-Proline. L-Proline + NADP+ <=> (S)-1-Pyrroline-5-carboxylate + NADPH + H+ (R01251, EC 1.5.1.2). Catalysed by pyrroline-5-carboxylate reductase: proC (QMQ05_12245).

UDP-Glc biosynthesis, Glc => UDP-Glc (module M00549, complete in this genome):
1) alpha-D-Glucose <=> alpha-D-Glucose 6-phosphate. Reaction R01786 or R02189.
2) alpha-D-Glucose 6-phosphate <=> D-Glucose 1-phosphate. D-Glucose 1-phosphate <=> alpha-D-Glucose 6-phosphate (R00959, EC 5.4.2.2). Catalysed by phosphoglucomutase: pgm (QMQ05_00390).
3) D-Glucose 1-phosphate <=> UDP-glucose. UTP + D-Glucose 1-phosphate <=> Diphosphate + UDP-glucose (R00289, EC 2.7.7.9). Catalysed by UTP--glucose-1-phosphate uridylyltransferase: galU (QMQ05_07155).

Reductive pentose phosphate cycle (Calvin cycle) (module M00165, partly present):
1) CO2 + D-Ribulose 1,5-bisphosphate <=> 3-Phospho-D-glycerate. Reaction R00024.
2) 3-Phospho-D-glycerate <=> 3-Phospho-D-glyceroyl phosphate. Reaction R01512.
3) 3-Phospho-D-glyceroyl phosphate <=> D-Glyceraldehyde 3-phosphate. Reaction R01061 or R01063.
4) D-Glyceraldehyde 3-phosphate <=> Glycerone phosphate. Reaction R01015 (tpiA), as in step 5 of module M00001.
5) D-Glyceraldehyde 3-phosphate + Glycerone phosphate <=> D-Fructose 1,6-bisphosphate. Reaction R01068 (fbaA), as in step 4 of module M00001.
6) D-Fructose 1,6-bisphosphate <=> D-Fructose 6-phosphate. D-Fructose 1,6-bisphosphate + H2O <=> D-Fructose 6-phosphate + Orthophosphate (R00762, EC 3.1.3.11). Catalysed by fructose-1,6-bisphosphatase II: glpX (QMQ05_03685).
7) D-Fructose 6-phosphate + D-Glyceraldehyde 3-phosphate <=> D-Erythrose 4-phosphate + D-Xylulose 5-phosphate. Reaction R01067 (tkt), as in step 1 of module M00007.
8) D-Erythrose 4-phosphate + Glycerone phosphate <=> Sedoheptulose 1,7-bisphosphate. Sedoheptulose 1,7-bisphosphate <=> Glycerone phosphate + D-Erythrose 4-phosphate (R01829, EC 4.1.2.13). Catalysed by fructose-bisphosphate aldolase, class II: fbaA.
9) From the product of step 7: D-Erythrose 4-phosphate + D-Fructose 6-phosphate <=> Sedoheptulose 7-phosphate + D-Glyceraldehyde 3-phosphate. Reaction R08575 (tal), as in step 2 of module M00007.
10) From the product of step 8: Sedoheptulose 1,7-bisphosphate <=> Sedoheptulose 7-phosphate. Reaction R01845.
11) Sedoheptulose 7-phosphate + D-Glyceraldehyde 3-phosphate <=> D-Ribose 5-phosphate + D-Xylulose 5-phosphate. Reaction R01641 (tkt), as in step 3 of module M00007.
12) D-Ribose 5-phosphate <=> D-Ribulose 5-phosphate. Reaction R01056.
13) From the product of step 11: D-Xylulose 5-phosphate <=> D-Ribulose 5-phosphate. Reaction R01529 (rpe), as in step 4 of module M00007.
14) D-Ribulose 5-phosphate <=> D-Ribulose 1,5-bisphosphate. Reaction R01523.

Heme biosynthesis, plants and bacteria, glutamate => heme (module M00121, partly present):
1) L-Glutamate <=> L-Glutamyl-tRNA(Glu). tRNA(Glu) + L-Glutamate + ATP <=> L-Glutamyl-tRNA(Glu) + Diphosphate + AMP (R05578, EC 6.1.1.17). Catalysed by glutamyl-tRNA synthetase: gluQRS (QMQ05_01895), gltX (QMQ05_07050).
2) L-Glutamyl-tRNA(Glu) <=> (S)-4-Amino-5-oxopentanoate. Reaction R04109.
3) (S)-4-Amino-5-oxopentanoate <=> 5-Aminolevulinate. 5-Aminolevulinate <=> (S)-4-Amino-5-oxopentanoate (R02272, EC 5.4.3.8). Catalysed by glutamate-1-semialdehyde 2,1-aminomutase: hemL (QMQ05_10520).
4) 5-Aminolevulinate <=> Porphobilinogen. 2 5-Aminolevulinate <=> Porphobilinogen + 2 H2O (R00036, EC 4.2.1.24). Catalysed by porphobilinogen synthase: hemB (QMQ05_10525).
5) Porphobilinogen <=> Hydroxymethylbilane. 4 Porphobilinogen + H2O <=> Hydroxymethylbilane + 4 Ammonia (R00084, EC 2.5.1.61). Catalysed by hydroxymethylbilane synthase: hemC (QMQ05_10535).
6) Hydroxymethylbilane <=> Uroporphyrinogen III. Reaction R03165.
7) Uroporphyrinogen III <=> Coproporphyrinogen III. Uroporphyrinogen III <=> Coproporphyrinogen III + 4 CO2 (R03197, EC 4.1.1.37). Catalysed by uroporphyrinogen decarboxylase: hemE (QMQ05_10555).
8) Coproporphyrinogen III <=> Protoporphyrinogen IX. Reaction R03220 or R06895.
9) Protoporphyrinogen IX <=> Protoporphyrin. Protoporphyrinogen IX + 3 Oxygen <=> Protoporphyrin + 3 Hydrogen peroxide (R03222, EC 1.3.3.4). Catalysed by protoporphyrinogen/coproporphyrinogen III oxidase: hemG (QMQ05_10550).
10) Protoporphyrin <=> Heme. Reaction R00310.

Siroheme biosynthesis, glutamyl-tRNA => siroheme (module M00846, partly present):
1) L-Glutamyl-tRNA(Glu) <=> (S)-4-Amino-5-oxopentanoate. Reaction R04109.
2) (S)-4-Amino-5-oxopentanoate <=> 5-Aminolevulinate. Reaction R02272 (hemL), as in step 3 of module M00121.
3) 5-Aminolevulinate <=> Porphobilinogen. Reaction R00036 (hemB), as in step 4 of module M00121.
4) Porphobilinogen <=> Hydroxymethylbilane. Reaction R00084 (hemC), as in step 5 of module M00121.
5) Hydroxymethylbilane <=> Uroporphyrinogen III. Reaction R03165.
6) Uroporphyrinogen III <=> Precorrin 2. 2 S-Adenosyl-L-methionine + Uroporphyrinogen III <=> 2 S-Adenosyl-L-homocysteine + Precorrin 2 (R03194, EC 2.1.1.107). Catalysed by uroporphyrin-III C-methyltransferase / precorrin-2 dehydrogenase / sirohydrochlorin ferrochelatase: cobA (QMQ05_13565); uroporphyrin-III C-methyltransferase: cobA (QMQ05_09050).
7) Precorrin 2 <=> Sirohydrochlorin. Precorrin 2 + NAD+ <=> Sirohydrochlorin + NADH + H+ (R03947, EC 1.3.1.76). Catalysed by uroporphyrin-III C-methyltransferase / precorrin-2 dehydrogenase / sirohydrochlorin ferrochelatase: cobA.
8) Sirohydrochlorin <=> Siroheme. Siroheme + 2 H+ <=> Fe2+ + Sirohydrochlorin (R02864, EC 4.99.1.4). Catalysed by uroporphyrin-III C-methyltransferase / precorrin-2 dehydrogenase / sirohydrochlorin ferrochelatase: cobA.

Adenine ribonucleotide degradation, AMP => Urate (module M00958, partly present):
1) AMP <=> IMP. Reaction R00181.
2) IMP <=> Inosine. IMP + H2O <=> Inosine + Orthophosphate (R01126, EC 3.1.3.5). Catalysed by 5'-nucleotidase: QMQ05_01690.
3) From the substrate of step 1: AMP <=> Adenosine. AMP + H2O <=> Adenosine + Orthophosphate (R00183, EC 3.1.3.5). Catalysed by 5'-nucleotidase: QMQ05_01690.
4) Adenosine <=> Inosine. Adenosine + H2O <=> Inosine + Ammonia (R01560, EC 3.5.4.4). Catalysed by purine-nucleoside/S-methyl-5'-thioadenosine phosphorylase / adenosine deaminase: pgeF (QMQ05_10140).
5) Inosine <=> Hypoxanthine. Inosine + Orthophosphate <=> Hypoxanthine + alpha-D-Ribose 1-phosphate (R01863, EC 2.4.2.1). Catalysed by purine-nucleoside/S-methyl-5'-thioadenosine phosphorylase / adenosine deaminase: pgeF.
6) Hypoxanthine <=> Xanthine. Hypoxanthine + NAD+ + H2O <=> Xanthine + NADH + H+ (R01768, EC 1.17.1.4). Catalysed by xanthine dehydrogenase large subunit: xdhB (QMQ05_14410).
7) Xanthine <=> Urate. Xanthine + NAD+ + H2O <=> Urate + NADH + H+ (R02103, EC 1.17.1.4). Catalysed by xanthine dehydrogenase large subunit: xdhB.

Glyoxylate cycle (module M00012, partly present):
1) Acetyl-CoA + Oxaloacetate <=> Citrate. Reaction R00351 (QMQ05_10735, QMQ05_05395), as in step 1 of module M00010.
2) Citrate <=> cis-Aconitate. Reaction R01325 (acnA), as in step 2 of module M00010.
3) cis-Aconitate <=> Isocitrate. Reaction R01900 (acnA), as in step 2 of module M00010.
4) Isocitrate <=> Glyoxylate. Isocitrate <=> Succinate + Glyoxylate (R00479, EC 4.1.3.1). Catalysed by isocitrate/methylisocitrate lyase: aceA.
5) Acetyl-CoA + Glyoxylate <=> (S)-Malate. (S)-Malate + CoA <=> Acetyl-CoA + H2O + Glyoxylate (R00472, EC 2.3.3.9). Catalysed by malate synthase: aceB (QMQ05_01960), aceB (QMQ05_16275).
6) (S)-Malate <=> Oxaloacetate. Reaction R00342.

NAD biosynthesis, tryptophan => quinolinate => NAD (module M00912, partly present):
1) L-Tryptophan <=> L-Formylkynurenine. L-Tryptophan + Oxygen <=> L-Formylkynurenine (R00678, EC 1.13.11.11). Catalysed by tryptophan 2,3-dioxygenase: kynA (QMQ05_03085).
2) L-Formylkynurenine <=> L-Kynurenine. Reaction R01959.
3) L-Kynurenine <=> 3-Hydroxy-L-kynurenine. Reaction R01960.
4) 3-Hydroxy-L-kynurenine <=> 3-Hydroxyanthranilate. 3-Hydroxy-L-kynurenine + H2O <=> 3-Hydroxyanthranilate + L-Alanine (R02668, EC 3.7.1.3). Catalysed by kynureninase: kynU (QMQ05_01125).
5) 3-Hydroxyanthranilate <=> 2-Amino-3-carboxymuconate semialdehyde. Reaction R02665.
6) 2-Amino-3-carboxymuconate semialdehyde <=> Quinolinate. Quinolinate + H2O <=> 2-Amino-3-carboxymuconate semialdehyde (R04293). Non-enzymatic.
7) Quinolinate <=> Nicotinate D-ribonucleotide. Nicotinate D-ribonucleotide + Diphosphate + CO2 <=> Quinolinate + 5-Phospho-alpha-D-ribose 1-diphosphate (R03348, EC 2.4.2.19). Catalysed by nicotinate-nucleotide pyrophosphorylase (carboxylating): nadC (QMQ05_06525).
8) Nicotinate D-ribonucleotide <=> Deamino-NAD+. ATP + Nicotinate D-ribonucleotide <=> Diphosphate + Deamino-NAD+ (R03005, EC 2.7.7.18). Catalysed by nicotinate-nucleotide adenylyltransferase: nadD (QMQ05_08930).
9) Deamino-NAD+ <=> NAD+. ATP + Deamino-NAD+ + Ammonia <=> AMP + Diphosphate + NAD+ (R00189, EC 6.3.1.5). Catalysed by NAD+ synthase: nadE (QMQ05_01040).

Ornithine-ammonia cycle (module M00978, partly present):
1) Ammonia <=> L-Glutamine. ATP + L-Glutamate + Ammonia <=> ADP + Orthophosphate + L-Glutamine (R00253, EC 6.3.1.2). Catalysed by glutamine synthetase: glnA (QMQ05_10060), glnA (QMQ05_10080).
2) L-Glutamine <=> Carbamoyl phosphate. 2 ATP + L-Glutamine + HCO3- + H2O <=> 2 ADP + Orthophosphate + L-Glutamate + Carbamoyl phosphate (R00575, EC 6.3.5.5). Catalysed by carbamoyl-phosphate synthase large subunit: carB (QMQ05_08400); carbamoyl-phosphate synthase small subunit: carA (QMQ05_08405).
3) Carbamoyl phosphate <=> L-Citrulline. Reaction R01398 (argF), as in step 1 of module M00844.
4) L-Citrulline <=> N-(L-Arginino)succinate. Reaction R01954 (argG), as in step 2 of module M00844.
5) N-(L-Arginino)succinate <=> L-Arginine. Reaction R01086 (argH), as in step 3 of module M00844.
6) L-Arginine <=> CO2 + Ammonia. Reaction R13308.

Guanine ribonucleotide biosynthesis, IMP => GDP,GTP (module M00050, partly present):
1) IMP <=> Xanthosine 5'-phosphate. Reaction R01130.
2) Xanthosine 5'-phosphate <=> GMP. ATP + Xanthosine 5'-phosphate + Ammonia <=> AMP + Diphosphate + GMP (R01230, EC 6.3.5.2). Catalysed by GMP synthase (glutamine-hydrolysing): guaA (QMQ05_11220). Alternatively: ATP + Xanthosine 5'-phosphate + L-Glutamine + H2O <=> AMP + Diphosphate + GMP + L-Glutamate (R01231, EC 6.3.5.2). Catalysed by GMP synthase (glutamine-hydrolysing): guaA.
3) GMP <=> GDP. ATP + GMP <=> ADP + GDP (R00332, EC 2.7.4.8). Catalysed by guanylate kinase: gmk (QMQ05_08385).
4) GDP <=> GTP. ATP + GDP <=> ADP + GTP (R00330, EC 2.7.4.6). Catalysed by nucleoside-diphosphate kinase: ndk.

Threonine biosynthesis, aspartate => homoserine => threonine (module M00018, partly present):
1) L-Aspartate <=> 4-Phospho-L-aspartate. Reaction R00480 (QMQ05_01865), as in step 1 of module M00016.
2) 4-Phospho-L-aspartate <=> L-Aspartate 4-semialdehyde. Reaction R02291 (asd), as in step 2 of module M00016.
3) L-Aspartate 4-semialdehyde <=> L-Homoserine. Reaction R01773 or R01775.
4) L-Homoserine <=> O-Phospho-L-homoserine. ATP + L-Homoserine <=> ADP + O-Phospho-L-homoserine (R01771, EC 2.7.1.39). Catalysed by homoserine kinase: thrB (QMQ05_06085).
5) O-Phospho-L-homoserine <=> L-Threonine. O-Phospho-L-homoserine + H2O <=> L-Threonine + Orthophosphate (R01466, EC 4.2.3.1). Catalysed by threonine synthase: thrC (QMQ05_06080).

Arginine biosynthesis, glutamate => acetylcitrulline => arginine (module M00845, partly present):
1) L-Glutamate <=> N-Acetyl-L-glutamate. Reaction R00259.
2) N-Acetyl-L-glutamate <=> N-Acetyl-L-glutamate 5-phosphate. Reaction R02649.
3) N-Acetyl-L-glutamate 5-phosphate <=> N-Acetyl-L-glutamate 5-semialdehyde. N-Acetyl-L-glutamate 5-semialdehyde + Orthophosphate + NADP+ <=> N-Acetyl-L-glutamate 5-phosphate + NADPH + H+ (R03443, EC 1.2.1.38). Catalysed by N-acetyl-gamma-glutamyl-phosphate reductase: argC (QMQ05_05255).
4) N-Acetyl-L-glutamate 5-semialdehyde <=> N-Acetylornithine. Reaction R02283.
5) N-Acetylornithine + Carbamoyl phosphate <=> N-Acetyl-L-citrulline. Reaction R07245.
6) N-Acetyl-L-citrulline <=> L-Citrulline. N-Acetyl-L-citrulline + H2O <=> Acetate + L-Citrulline (R09107, EC 3.5.1.16). Catalysed by acetylornithine deacetylase: argE (QMQ05_07555).
7) L-Citrulline + L-Aspartate <=> N-(L-Arginino)succinate. Reaction R01954 (argG), as in step 2 of module M00844.
8) N-(L-Arginino)succinate <=> L-Arginine + Fumarate. Reaction R01086 (argH), as in step 3 of module M00844.

Thiamine biosynthesis, archaea, AIR (+ NAD+) => TMP/TPP (module M00896, partly present):
1) Glycine + NAD+ <=> ADP-5-ethyl-4-methylthiazole-2-carboxylate. Reaction R12026.
2) ADP-5-ethyl-4-methylthiazole-2-carboxylate <=> 2-(2-Carboxy-4-methylthiazol-5-yl)ethyl phosphate. Reaction R10711.
3) New starting compound: Aminoimidazole ribotide <=> 4-Amino-2-methyl-5-(phosphooxymethyl)pyrimidine. Aminoimidazole ribotide + S-Adenosyl-L-methionine <=> 4-Amino-2-methyl-5-(phosphooxymethyl)pyrimidine + 5'-Deoxyadenosine + L-Methionine + Formate + CO (R03472, EC 4.1.99.17). Catalysed by phosphomethylpyrimidine synthase: thiC (QMQ05_11875).
4) 4-Amino-2-methyl-5-(phosphooxymethyl)pyrimidine <=> 4-Amino-5-hydroxymethyl-2-methylpyrimidine diphosphate. Reaction R04509 (thiD), as in step 3 of module M00899.
5) 4-Amino-5-hydroxymethyl-2-methylpyrimidine diphosphate + 2-(2-Carboxy-4-methylthiazol-5-yl)ethyl phosphate <=> Thiamin monophosphate. 4-Amino-5-hydroxymethyl-2-methylpyrimidine diphosphate + 2-(2-Carboxy-4-methylthiazol-5-yl)ethyl phosphate <=> Thiamin monophosphate + Diphosphate + CO2 (R10712, EC 2.5.1.3). Catalysed by thiamine-phosphate pyrophosphorylase: thiE; hydroxymethylpyrimidine kinase / phosphomethylpyrimidine kinase / thiamine-phosphate diphosphorylase: thiD.
6) Thiamin monophosphate <=> Thiamin diphosphate. ATP + Thiamin monophosphate <=> ADP + Thiamin diphosphate (R00617, EC 2.7.4.16). Catalysed by thiamine-monophosphate kinase: thiL (QMQ05_07075).

Pyrimidine ribonucleotide biosynthesis, UMP => UDP/UTP,CDP/CTP (module M00052, partly present):
1) UMP <=> UDP. ATP + UMP <=> ADP + UDP (R00158, EC 2.7.4.22). Catalysed by uridylate kinase: pyrH (QMQ05_04450).
2) UDP <=> UTP. ATP + UDP <=> ADP + UTP (R00156, EC 2.7.4.6). Catalysed by nucleoside-diphosphate kinase: ndk.
3) UTP <=> CTP. Reaction R00571 or R00573.
4) CTP <=> CDP. ATP + CDP <=> ADP + CTP (R00570, EC 2.7.4.6). Catalysed by nucleoside-diphosphate kinase: ndk.

Histidine degradation, histidine => N-formiminoglutamate => glutamate (module M00045, partly present):
1) L-Histidine <=> Urocanate. L-Histidine <=> Urocanate + Ammonia (R01168, EC 4.3.1.3). Catalysed by histidine ammonia-lyase: hutH (QMQ05_13615).
2) Urocanate <=> 4-Imidazolone-5-propanoate. Reaction R02914.
3) 4-Imidazolone-5-propanoate <=> N-Formimino-L-glutamate. 4-Imidazolone-5-propanoate + H2O <=> N-Formimino-L-glutamate (R02288, EC 3.5.2.7). Catalysed by imidazolonepropionase: hutI (QMQ05_04210).
4) N-Formimino-L-glutamate <=> N-Formyl-L-glutamate. Reaction R02286.
5) N-Formyl-L-glutamate <=> L-Glutamate. Reaction R00525.
* Alternative to steps 4-5: N-Formimino-L-glutamate <=> L-Glutamate. N-Formimino-L-glutamate + H2O <=> L-Glutamate + Formamide (R02285, EC 3.5.3.8). Catalysed by formiminoglutamase: hutG (QMQ05_13705).

Guanine ribonucleotide degradation, GMP => Urate (module M00959, partly present):
1) GMP <=> Guanosine. GMP + H2O <=> Guanosine + Orthophosphate (R01227, EC 3.1.3.5). Catalysed by 5'-nucleotidase: QMQ05_01690.
2) Guanosine <=> Guanine. Guanosine + Orthophosphate <=> Guanine + alpha-D-Ribose 1-phosphate (R02147, EC 2.4.2.1). Catalysed by purine-nucleoside/S-methyl-5'-thioadenosine phosphorylase / adenosine deaminase: pgeF.
3) Guanine <=> Xanthine. Reaction R01676.
4) Xanthine <=> Urate. Reaction R02103 (xdhB), as in step 7 of module M00958.

Pantothenate biosynthesis, 2-oxoisovalerate/spermine => pantothenate (module M00913, partly present):
1) 3-Methyl-2-oxobutanoic acid <=> 2-Dehydropantoate. 5,10-Methylenetetrahydrofolate + 3-Methyl-2-oxobutanoic acid + H2O <=> Tetrahydrofolate + 2-Dehydropantoate (R01226, EC 2.1.2.11). Catalysed by 3-methyl-2-oxobutanoate hydroxymethyltransferase: panB (QMQ05_10085).
2) 2-Dehydropantoate <=> (R)-Pantoate. Reaction R02472.
3) New starting compound: Spermine <=> 3-Aminopropanal. Reaction R09076.
4) 3-Aminopropanal <=> beta-Alanine. 3-Aminopropanal + NAD+ + H2O <=> beta-Alanine + NADH + H+ (R00904, EC 1.2.1.3). Catalysed by aldehyde dehydrogenase (NAD+): QMQ05_00370.
5) (R)-Pantoate + beta-Alanine <=> Pantothenate. ATP + (R)-Pantoate + beta-Alanine <=> AMP + Diphosphate + Pantothenate (R02473, EC 6.3.2.1). Catalysed by pantoate--beta-alanine ligase: panC (QMQ05_00535).

Further reactions:
* Acetoacetyl-[acp] <=> (3R)-3-Hydroxybutanoyl-[acyl-carrier protein]. (3R)-3-Hydroxybutanoyl-[acyl-carrier protein] + NADP+ <=> Acetoacetyl-[acp] + NADPH + H+ (R04533, EC 1.1.1.100). Catalysed by 3-oxoacyl-[acyl-carrier protein] reductase: QMQ05_07775.
* 3-Oxohexanoyl-[acp] <=> (3R)-3-Hydroxyhexanoyl-[acyl-carrier protein]. (3R)-3-Hydroxyhexanoyl-[acyl-carrier protein] + NADP+ <=> 3-Oxohexanoyl-[acp] + NADPH + H+ (R04953, EC 1.1.1.100). Catalysed by 3-oxoacyl-[acyl-carrier protein] reductase: QMQ05_07775.
* 3-Oxooctanoyl-[acp] <=> (3R)-3-Hydroxyoctanoyl-[acyl-carrier protein]. (3R)-3-Hydroxyoctanoyl-[acyl-carrier protein] + NADP+ <=> 3-Oxooctanoyl-[acp] + NADPH + H+ (R04536, EC 1.1.1.100). Catalysed by 3-oxoacyl-[acyl-carrier protein] reductase: QMQ05_07775.
* 3-Oxodecanoyl-[acp] <=> (3R)-3-Hydroxydecanoyl-[acyl-carrier protein]. (3R)-3-Hydroxydecanoyl-[acyl-carrier protein] + NADP+ <=> 3-Oxodecanoyl-[acp] + NADPH (R04534, EC 1.1.1.100). Catalysed by 3-oxoacyl-[acyl-carrier protein] reductase: QMQ05_07775.
* 3-Oxododecanoyl-[acp] <=> (3R)-3-Hydroxydodecanoyl-[acyl-carrier protein]. (3R)-3-Hydroxydodecanoyl-[acyl-carrier protein] + NADP+ <=> 3-Oxododecanoyl-[acp] + NADPH + H+ (R04964, EC 1.1.1.100). Catalysed by 3-oxoacyl-[acyl-carrier protein] reductase: QMQ05_07775.
* 3-Oxotetradecanoyl-[acp] <=> (3R)-3-Hydroxytetradecanoyl-[acyl-carrier protein]. (3R)-3-Hydroxytetradecanoyl-[acyl-carrier protein] + NADP+ <=> 3-Oxotetradecanoyl-[acp] + NADPH + H+ (R04566, EC 1.1.1.100). Catalysed by 3-oxoacyl-[acyl-carrier protein] reductase: QMQ05_07775.
* 3-Oxohexadecanoyl-[acp] <=> (3R)-3-Hydroxypalmitoyl-[acyl-carrier protein]. (3R)-3-Hydroxypalmitoyl-[acyl-carrier protein] + NADP+ <=> 3-Oxohexadecanoyl-[acp] + NADPH + H+ (R04543, EC 1.1.1.100). Catalysed by 3-oxoacyl-[acyl-carrier protein] reductase: QMQ05_07775.
* 3-Oxopalmitoyl-CoA <=> Tetradecanoyl-CoA + Acetyl-CoA. Tetradecanoyl-CoA + Acetyl-CoA <=> CoA + 3-Oxopalmitoyl-CoA (R03991, EC 2.3.1.16). Catalysed by acetyl-CoA acyltransferase: QMQ05_09810, QMQ05_10865.
* 3-Oxotetradecanoyl-CoA <=> Lauroyl-CoA + Acetyl-CoA. Lauroyl-CoA + Acetyl-CoA <=> CoA + 3-Oxotetradecanoyl-CoA (R03858, EC 2.3.1.16). Catalysed by acetyl-CoA acyltransferase: QMQ05_09810, QMQ05_10865.
* 3-Oxododecanoyl-CoA <=> Decanoyl-CoA + Acetyl-CoA. Decanoyl-CoA + Acetyl-CoA <=> CoA + 3-Oxododecanoyl-CoA (R04742, EC 2.3.1.16). Catalysed by acetyl-CoA acyltransferase: QMQ05_09810, QMQ05_10865.
* 3-Oxodecanoyl-CoA <=> Octanoyl-CoA + Acetyl-CoA. Octanoyl-CoA + Acetyl-CoA <=> CoA + 3-Oxodecanoyl-CoA (R03778, EC 2.3.1.16). Catalysed by acetyl-CoA acyltransferase: QMQ05_09810, QMQ05_10865.
* 3-Oxooctanoyl-CoA <=> Hexanoyl-CoA + Acetyl-CoA. Hexanoyl-CoA + Acetyl-CoA <=> CoA + 3-Oxooctanoyl-CoA (R04747, EC 2.3.1.16). Catalysed by acetyl-CoA acyltransferase: QMQ05_09810, QMQ05_10865.
* 3-Oxohexanoyl-CoA <=> Butanoyl-CoA + Acetyl-CoA. Acetyl-CoA + Butanoyl-CoA <=> CoA + 3-Oxohexanoyl-CoA (R01177, EC 2.3.1.16, 2.3.1.9). Catalysed by acetyl-CoA C-acetyltransferase: QMQ05_07900, QMQ05_09270; acetyl-CoA acyltransferase: QMQ05_09810, QMQ05_10865.
